Transport, periplasmatic in Shigella flexneri 2747 71 (part 4 of 6)
Subsystem of AGORA2 Shigella flexneri 2747 71, a genome-scale metabolic model of Shigella flexneri 2747 71, version 2.01. It holds 1058 reactions.

526. glycerol-3-phosphate transport in via proton symport irreversible, periplasmatic (GLYC3Ptipp)
   Glycerol 3-phosphate [periplasm] + proton [periplasm] => Glycerol 3-phosphate [cytosol] + proton [cytosol]

527. glycolate diffusion extracellular to periplasm (GLYCLTtex)
   glycolate [extracellular space] <=> glycolate [periplasm]

528. glycolate transport via proton symport, reversible, periplasmatic (GLYCLTt2rpp)
   glycolate [periplasm] + proton [periplasm] <=> glycolate [cytosol] + proton [cytosol]

529. Gly-Cys diffusion extracellular to periplasm (GLYCYStex)
   Gly-Cys [extracellular space] <=> Gly-Cys [periplasm]

530. Gly-Cys ABC transporter, periplasmatic (GLYCYSabcpp)
   ATP [cytosol] + Gly-Cys [periplasm] + Water [cytosol] => ADP [cytosol] + Gly-Cys [cytosol] + proton [cytosol] + hydrogenphosphate [cytosol]

531. Glycerol diffusion extracellular to periplasm (GLYCtex)
   Glycerol [extracellular space] <=> Glycerol [periplasm]

532. Glycerol Transport via Channel, periplasmatic (GLYCtpp)
   Glycerol [cytosol] <=> Glycerol [periplasm]

533. Glycyl-L-glutamine diffusion extracellular to periplasm (GLYGLNtex)
   Glycyl-L-glutamine [extracellular space] <=> Glycyl-L-glutamine [periplasm]

534. Glycyl-L-glutamine transport via ABC system, periplasmatic (GLYGLNabcpp)
   ATP [cytosol] + Glycyl-L-glutamine [periplasm] + Water [cytosol] => ADP [cytosol] + Glycyl-L-glutamine [cytosol] + proton [cytosol] + hydrogenphosphate [cytosol]

535. Glycyl-L-glutamate diffusion extracellular to periplasm (GLYGLUtex)
   Glycyl-L-glutamate [extracellular space] <=> Glycyl-L-glutamate [periplasm]

536. Glycyl-L-glutamate transport via ABC system, periplasmatic (GLYGLUabcpp)
   ATP [cytosol] + Glycyl-L-glutamate [periplasm] + Water [cytosol] => ADP [cytosol] + Glycyl-L-glutamate [cytosol] + proton [cytosol] + hydrogenphosphate [cytosol]

537. Glycylleucine diffusion extracellular to periplasm (GLYLEUtex)
   Glycylleucine [extracellular space] <=> Glycylleucine [periplasm]

538. Transport of Glycylleucine by the Apical Pept1 Amino Acid Transporters, periplasmatic (GLYLEUPEPT1tcpp)
   Glycylleucine [periplasm] + proton [periplasm] => Glycylleucine [cytosol] + proton [cytosol]

539. Glycyl-L-methionine diffusion extracellular to periplasm (GLYMETtex)
   Glycyl-L-methionine [extracellular space] <=> Glycyl-L-methionine [periplasm]

540. Glycyl-L-methionine transport via ABC system, periplasmatic (GLYMETabcpp)
   ATP [cytosol] + Glycyl-L-methionine [periplasm] + Water [cytosol] => ADP [cytosol] + Glycyl-L-methionine [cytosol] + proton [cytosol] + hydrogenphosphate [cytosol]

541. Glycylphenylalanine diffusion extracellular to periplasm (GLYPHEtex)
   Glycylphenylalanine [extracellular space] <=> Glycylphenylalanine [periplasm]

542. Glycyl-L-phenylalanine transport via ABC system, periplasmatic (GLYPHEabcpp)
   ATP [cytosol] + Glycylphenylalanine [periplasm] + Water [cytosol] => ADP [cytosol] + Glycylphenylalanine [cytosol] + proton [cytosol] + hydrogenphosphate [cytosol]

543. Glycylproline diffusion extracellular to periplasm (GLYPROtex)
   Glycylproline [extracellular space] <=> Glycylproline [periplasm]

544. Glycyl-L-proline transport via ABC system, periplasmatic (GLYPROabcpp)
   ATP [cytosol] + Glycylproline [periplasm] + Water [cytosol] => ADP [cytosol] + Glycylproline [cytosol] + proton [cytosol] + hydrogenphosphate [cytosol]

545. Glycyl-L-tyrosine diffusion extracellular to periplasm (GLYTYRtex)
   Glycyl-L-tyrosine [extracellular space] <=> Glycyl-L-tyrosine [periplasm]

546. Glycyl-L-tyrosine transport via ABC system, periplasmatic (GLYTYRabcpp)
   ATP [cytosol] + Glycyl-L-tyrosine [periplasm] + Water [cytosol] => ADP [cytosol] + Glycyl-L-tyrosine [cytosol] + proton [cytosol] + hydrogenphosphate [cytosol]

547. Glycine diffusion extracellular to periplasm (GLYtex)
   Glycine [extracellular space] <=> Glycine [periplasm]

548. Glycine Reversible Transport via Proton Symport, periplasmatic (GLYt2rpp)
   Glycine [periplasm] + proton [periplasm] <=> Glycine [cytosol] + proton [cytosol]

549. Gemfibrozil 1-O-Beta-Glucuronide diffusion extracellular to periplasm (GMFL_GLCtex)
   Gemfibrozil 1-O-Beta-Glucuronide [extracellular space] <=> Gemfibrozil 1-O-Beta-Glucuronide [periplasm]

550. Glucuronate transport in via proton symport Gemfibrozil 1-O-Beta-Glucuronide, periplasmatic (GMFL_GLCt2pp)
   Gemfibrozil 1-O-Beta-Glucuronide [periplasm] + proton [periplasm] => Gemfibrozil 1-O-Beta-Glucuronide [cytosol] + proton [cytosol]

551. M3 Glucuronide diffusion extracellular to periplasm (GMFL_MIII_GLCtex)
   M3 Glucuronide [extracellular space] <=> M3 Glucuronide [periplasm]

552. Glucuronate transport in via proton symport M3 Glucuronide, periplasmatic (GMFL_MIII_GLCt2pp)
   M3 Glucuronide [periplasm] + proton [periplasm] => M3 Glucuronide [cytosol] + proton [cytosol]

553. beta-glucuronidase reaction product export Gemfibrozil M3 (Benzoic Acid Metabolite), periplasmatic (GMFL_MIIItepp)
   Gemfibrozil M3 (Benzoic Acid Metabolite) [cytosol] => Gemfibrozil M3 (Benzoic Acid Metabolite) [periplasm]

554. Gemfibrozil M3 (Benzoic Acid Metabolite) diffusion extracellular to periplasm (GMFL_MIIItex)
   Gemfibrozil M3 (Benzoic Acid Metabolite) [extracellular space] <=> Gemfibrozil M3 (Benzoic Acid Metabolite) [periplasm]

555. M2 Glucuronide diffusion extracellular to periplasm (GMFL_MII_GLCtex)
   M2 Glucuronide [extracellular space] <=> M2 Glucuronide [periplasm]

556. Glucuronate transport in via proton symport M2 Glucuronide, periplasmatic (GMFL_MII_GLCt2pp)
   M2 Glucuronide [periplasm] + proton [periplasm] => M2 Glucuronide [cytosol] + proton [cytosol]

557. beta-glucuronidase reaction product export Gemfibrozil M2 (Benzyl Alcohol Metabolite), periplasmatic (GMFL_MIItepp)
   Gemfibrozil M2 (Benzyl Alcohol Metabolite) [cytosol] => Gemfibrozil M2 (Benzyl Alcohol Metabolite) [periplasm]

558. Gemfibrozil M2 (Benzyl Alcohol Metabolite) diffusion extracellular to periplasm (GMFL_MIItex)
   Gemfibrozil M2 (Benzyl Alcohol Metabolite) [extracellular space] <=> Gemfibrozil M2 (Benzyl Alcohol Metabolite) [periplasm]

559. M1 Glucuronide diffusion extracellular to periplasm (GMFL_MI_GLCtex)
   M1 Glucuronide [extracellular space] <=> M1 Glucuronide [periplasm]

560. Glucuronate transport in via proton symport M1 Glucuronide, periplasmatic (GMFL_MI_GLCt2pp)
   M1 Glucuronide [periplasm] + proton [periplasm] => M1 Glucuronide [cytosol] + proton [cytosol]

561. beta-glucuronidase reaction product export Gemfibrozil M1 (4-Ring Hydroxylated Metabolite), periplasmatic (GMFL_MItepp)
   Gemfibrozil M1 (4-Ring Hydroxylated Metabolite) [cytosol] => Gemfibrozil M1 (4-Ring Hydroxylated Metabolite) [periplasm]

562. Gemfibrozil M1 (4-Ring Hydroxylated Metabolite) diffusion extracellular to periplasm (GMFL_MItex)
   Gemfibrozil M1 (4-Ring Hydroxylated Metabolite) [extracellular space] <=> Gemfibrozil M1 (4-Ring Hydroxylated Metabolite) [periplasm]

563. beta-glucuronidase reaction product export Gemfibrozil, periplasmatic (GMFLtepp)
   Gemfibrozil [cytosol] => Gemfibrozil [periplasm]

564. Gemfibrozil diffusion extracellular to periplasm (GMFLtex)
   Gemfibrozil [extracellular space] <=> Gemfibrozil [periplasm]

565. Guanosine diffusion extracellular to periplasm (GSNtex)
   Guanosine [extracellular space] <=> Guanosine [periplasm]

566. Guanosine Transport in via Proton Symport Reversible, periplasmatic (GSNt2rpp)
   Guanosine [periplasm] + proton [periplasm] <=> Guanosine [cytosol] + proton [cytosol]

567. glucuronide-thiomethyl-acetaminophen conjugate diffusion extracellular to periplasm (GTACMPtex)
   glucuronide-thiomethyl-acetaminophen conjugate [extracellular space] <=> glucuronide-thiomethyl-acetaminophen conjugate [periplasm]

568. Glucuronate transport in via proton symport glucuronide-thiomethyl-acetaminophen conjugate, periplasmatic (GTACMPt2pp)
   glucuronide-thiomethyl-acetaminophen conjugate [periplasm] + proton [periplasm] => glucuronide-thiomethyl-acetaminophen conjugate [cytosol] + proton [cytosol]

569. Water diffusion extracellular to periplasm (H2Otex)
   Water [extracellular space] <=> Water [periplasm]

570. H2O Transport via Diffusion, periplasmatic (H2Otpp)
   Water [periplasm] <=> Water [cytosol]

571. Hexadecanoate (n-C16:0) diffusion extracellular to periplasm (HDCAtex)
   Hexadecanoate (n-C16:0) [extracellular space] <=> Hexadecanoate (n-C16:0) [periplasm]

572. Hexadecanoate transport via proton symport, periplasmatic (HDCAt2pp)
   proton [periplasm] + Hexadecanoate (n-C16:0) [periplasm] => proton [cytosol] + Hexadecanoate (n-C16:0) [cytosol]

573. hexanesulfonate diffusion extracellular to periplasm (HEXStex)
   hexanesulfonate [extracellular space] <=> hexanesulfonate [periplasm]

574. hexanesulfonate transport via ABC system, periplasmatic (HEXSabcpp)
   ATP [cytosol] + Water [cytosol] + hexanesulfonate [periplasm] => ADP [cytosol] + proton [cytosol] + hexanesulfonate [cytosol] + hydrogenphosphate [cytosol]

575. Mercury (Hg+2) ABC transporter, periplasmatic (HG2abcpp)
   ATP [cytosol] + Water [cytosol] + Hg2+ [cytosol] => ADP [cytosol] + proton [cytosol] + Hg2+ [periplasm] + hydrogenphosphate [cytosol]

576. Hg2+ diffusion extracellular to periplasm (HG2tex)
   Hg2+ [extracellular space] <=> Hg2+ [periplasm]

577. L-histidine diffusion extracellular to periplasm (HIS_Ltex)
   L-histidine [extracellular space] <=> L-histidine [periplasm]

578. Transport of L-Histidine by Y+ Transporter, periplasmatic (HISCAT1pp)
   L-histidine [cytosol] <=> L-histidine [periplasm]

579. L-histidine transport via ABC system, periplasmatic (HISabcpp), EC 3.6.3.21
   ATP [cytosol] + Water [cytosol] + L-histidine [periplasm] => ADP [cytosol] + proton [cytosol] + L-histidine [cytosol] + hydrogenphosphate [cytosol]

580. Hesperetin 3,7-Diglucuronide diffusion extracellular to periplasm (HST_37_DIGLCtex)
   Hesperetin 3,7-Diglucuronide [extracellular space] <=> Hesperetin 3,7-Diglucuronide [periplasm]

581. Glucuronate transport in via proton symport Hesperetin 3 7-Diglucuronide, periplasmatic (HST_37_DIGLCt2pp)
   proton [periplasm] + Hesperetin 3,7-Diglucuronide [periplasm] => proton [cytosol] + Hesperetin 3,7-Diglucuronide [cytosol]

582. Hesperetin 3-O-Glucuronide 7-Sulfate diffusion extracellular to periplasm (HST_3GLC_7Stex)
   Hesperetin 3-O-Glucuronide 7-Sulfate [extracellular space] <=> Hesperetin 3-O-Glucuronide 7-Sulfate [periplasm]

583. Glucuronate transport in via proton symport Hesperetin 3-O-Glucuronide 7-Sulfate, periplasmatic (HST_3GLC_7St2pp)
   proton [periplasm] + Hesperetin 3-O-Glucuronide 7-Sulfate [periplasm] => proton [cytosol] + Hesperetin 3-O-Glucuronide 7-Sulfate [cytosol]

584. Hesperetin 3-O-Glucuronide (Aglycone Of Hesperidin) diffusion extracellular to periplasm (HST_3_GLCtex)
   Hesperetin 3-O-Glucuronide (Aglycone Of Hesperidin) [extracellular space] <=> Hesperetin 3-O-Glucuronide (Aglycone Of Hesperidin) [periplasm]

585. Glucuronate transport in via proton symport Hesperetin 3-O-Glucuronide (Aglycone Of Hesperidin), periplasmatic (HST_3_GLCt2pp)
   proton [periplasm] + Hesperetin 3-O-Glucuronide (Aglycone Of Hesperidin) [periplasm] => proton [cytosol] + Hesperetin 3-O-Glucuronide (Aglycone Of Hesperidin) [cytosol]

586. beta-glucuronidase reaction product export Hesperetin 3-O-Glucuronide (Aglycone Of Hesperidin), periplasmatic (HST_3_GLCtepp)
   Hesperetin 3-O-Glucuronide (Aglycone Of Hesperidin) [cytosol] => Hesperetin 3-O-Glucuronide (Aglycone Of Hesperidin) [periplasm]

587. beta-glucuronidase reaction product export Hesperetin 3-O-Sulfate, periplasmatic (HST_3_Stepp)
   Hesperetin 3-O-Sulfate [cytosol] => Hesperetin 3-O-Sulfate [periplasm]

588. Hesperetin 3-O-Sulfate diffusion extracellular to periplasm (HST_3_Stex)
   Hesperetin 3-O-Sulfate [extracellular space] <=> Hesperetin 3-O-Sulfate [periplasm]

589. Hesperetin 7-O-Glucuronide 3-Sulfate diffusion extracellular to periplasm (HST_7GLC_3Stex)
   Hesperetin 7-O-Glucuronide 3-Sulfate [extracellular space] <=> Hesperetin 7-O-Glucuronide 3-Sulfate [periplasm]

590. Glucuronate transport in via proton symport Hesperetin 7-O-Glucuronide 3-Sulfate, periplasmatic (HST_7GLC_3St2pp)
   proton [periplasm] + Hesperetin 7-O-Glucuronide 3-Sulfate [periplasm] => proton [cytosol] + Hesperetin 7-O-Glucuronide 3-Sulfate [cytosol]

591. Hesperetin 7-O-Glucuronide (Aglycone Of Hesperidin) diffusion extracellular to periplasm (HST_7_GLCtex)
   Hesperetin 7-O-Glucuronide (Aglycone Of Hesperidin) [extracellular space] <=> Hesperetin 7-O-Glucuronide (Aglycone Of Hesperidin) [periplasm]

592. Glucuronate transport in via proton symport Hesperetin 7-O-Glucuronide (Aglycone Of Hesperidin), periplasmatic (HST_7_GLCt2pp)
   proton [periplasm] + Hesperetin 7-O-Glucuronide (Aglycone Of Hesperidin) [periplasm] => proton [cytosol] + Hesperetin 7-O-Glucuronide (Aglycone Of Hesperidin) [cytosol]

593. beta-glucuronidase reaction product export Hesperetin 7-O-Glucuronide (Aglycone Of Hesperidin), periplasmatic (HST_7_GLCtepp)
   Hesperetin 7-O-Glucuronide (Aglycone Of Hesperidin) [cytosol] => Hesperetin 7-O-Glucuronide (Aglycone Of Hesperidin) [periplasm]

594. beta-glucuronidase reaction product export Hesperetin 7-O-Sulfate, periplasmatic (HST_7_Stepp)
   Hesperetin 7-O-Sulfate [cytosol] => Hesperetin 7-O-Sulfate [periplasm]

595. Hesperetin 7-O-Sulfate diffusion extracellular to periplasm (HST_7_Stex)
   Hesperetin 7-O-Sulfate [extracellular space] <=> Hesperetin 7-O-Sulfate [periplasm]

596. beta-glucuronidase reaction product export Hesperetin, periplasmatic (HSTtepp)
   Hesperetin [cytosol] => Hesperetin [periplasm]

597. Hesperetin diffusion extracellular to periplasm (HSTtex)
   Hesperetin [extracellular space] <=> Hesperetin [periplasm]

598. Hypoxanthine diffusion extracellular to periplasm (HXANtex)
   Hypoxanthine [extracellular space] <=> Hypoxanthine [periplasm]

599. Hypoxanthine transport irreversible, periplasmatic (HYXNtipp)
   Hypoxanthine [periplasm] => Hypoxanthine [cytosol]

600. proton diffusion extracellular to periplasm (Htex)
   proton [extracellular space] <=> proton [periplasm]

601. ibuprofen acyl glucuronide diffusion extracellular to periplasm (IBUPGLUCtex)
   ibuprofen acyl glucuronide [extracellular space] <=> ibuprofen acyl glucuronide [periplasm]

602. Glucuronate transport in via proton symport ibuprofen acyl glucuronide, periplasmatic (IBUPGLUCt2pp)
   proton [periplasm] + ibuprofen acyl glucuronide [periplasm] => proton [cytosol] + ibuprofen acyl glucuronide [cytosol]

603. beta-glucuronidase reaction product export ibuprofen-S, periplasmatic (IBUP_Stepp)
   ibuprofen-S [cytosol] => ibuprofen-S [periplasm]

604. ibuprofen-S diffusion extracellular to periplasm (IBUP_Stex)
   ibuprofen-S [extracellular space] <=> ibuprofen-S [periplasm]

605. L-isoleucine diffusion extracellular to periplasm (ILE_Ltex)
   L-isoleucine [extracellular space] <=> L-isoleucine [periplasm]

606. L-isoleucine transport via ABC system, periplasmatic (ILEabcpp)
   ATP [cytosol] + Water [cytosol] + L-isoleucine [periplasm] => ADP [cytosol] + proton [cytosol] + L-isoleucine [cytosol] + hydrogenphosphate [cytosol]

607. L-isoleucine reversible transport via proton symport, periplasmatic (ILEt2rpp)
   proton [periplasm] + L-isoleucine [periplasm] <=> proton [cytosol] + L-isoleucine [cytosol]

608. Transport of L-Isoleucine  via Sodium Symport, periplasmatic (ILEt4pp)
   L-isoleucine [periplasm] + Sodium [periplasm] => L-isoleucine [cytosol] + Sodium [cytosol]

609. Indomethacin Glucuronide diffusion extracellular to periplasm (IMN_GLCtex)
   Indomethacin Glucuronide [extracellular space] <=> Indomethacin Glucuronide [periplasm]

610. Glucuronate transport in via proton symport Indomethacin Glucuronide, periplasmatic (IMN_GLCt2pp)
   proton [periplasm] + Indomethacin Glucuronide [periplasm] => proton [cytosol] + Indomethacin Glucuronide [cytosol]

611. beta-glucuronidase reaction product export Indomethacin, periplasmatic (IMNtepp)
   Indomethacin [cytosol] => Indomethacin [periplasm]

612. Indomethacin diffusion extracellular to periplasm (IMNtex)
   Indomethacin [extracellular space] <=> Indomethacin [periplasm]

613. Indole diffusion extracellular to periplasm (INDOLEtex)
   Indole [extracellular space] <=> Indole [periplasm]

614. Indole transport via proton symport, reversible, periplasmatic (INDOLEt2rpp)
   proton [periplasm] + Indole [periplasm] <=> proton [cytosol] + Indole [cytosol]

615. Inosine diffusion extracellular to periplasm (INStex)
   Inosine [extracellular space] <=> Inosine [periplasm]

616. Inosine Transport in via Proton Symport, Reversible, periplasmatic (INSt2pp)
   proton [periplasm] + Inosine [periplasm] <=> proton [cytosol] + Inosine [cytosol]

617. Indanyl Glucuronide M1 diffusion extracellular to periplasm (INV_M1tex)
   Indanyl Glucuronide M1 [extracellular space] <=> Indanyl Glucuronide M1 [periplasm]

618. Glucuronate transport in via proton symport Indanyl Glucuronide M1, periplasmatic (INV_M1t2pp)
   proton [periplasm] + Indanyl Glucuronide M1 [periplasm] => proton [cytosol] + Indanyl Glucuronide M1 [cytosol]

619. beta-glucuronidase reaction product export Indinavir, periplasmatic (INVtepp)
   Indinavir [cytosol] => Indinavir [periplasm]

620. Indinavir diffusion extracellular to periplasm (INVtex)
   Indinavir [extracellular space] <=> Indinavir [periplasm]

621. Isethionic acid diffusion extracellular to periplasm (ISETACtex)
   Isethionic acid [extracellular space] <=> Isethionic acid [periplasm]

622. isethionate transport via ABC system, periplasmatic (ISETACabcpp)
   ATP [cytosol] + Water [cytosol] + Isethionic acid [periplasm] => ADP [cytosol] + proton [cytosol] + Isethionic acid [cytosol] + hydrogenphosphate [cytosol]

623. Isosorbide 5-Mononitrate 2-Beta-D-Glucuronide diffusion extracellular to periplasm (ISOSORBIDE_5MN_GLCtex)
   Isosorbide 5-Mononitrate 2-Beta-D-Glucuronide [extracellular space] <=> Isosorbide 5-Mononitrate 2-Beta-D-Glucuronide [periplasm]

624. Glucuronate transport in via proton symport Isosorbide 5-Mononitrate 2-Beta-D-Glucuronide, periplasmatic (ISOSORBIDE_5MN_GLCt2pp)
   proton [periplasm] + Isosorbide 5-Mononitrate 2-Beta-D-Glucuronide [periplasm] => proton [cytosol] + Isosorbide 5-Mononitrate 2-Beta-D-Glucuronide [cytosol]

625. beta-glucuronidase reaction product export Isosorbide 5-Mononitrate, periplasmatic (ISOSORBIDE_5MNtepp)
   Isosorbide 5-Mononitrate [cytosol] => Isosorbide 5-Mononitrate [periplasm]

626. Isosorbide 5-Mononitrate  diffusion extracellular to periplasm (ISOSORBIDE_5MNtex)
   Isosorbide 5-Mononitrate [extracellular space] <=> Isosorbide 5-Mononitrate [periplasm]

627. Ketoprofen Glucuronide diffusion extracellular to periplasm (KPROFEN_GLCtex)
   Ketoprofen Glucuronide [extracellular space] <=> Ketoprofen Glucuronide [periplasm]

628. Glucuronate transport in via proton symport Ketoprofen Glucuronide, periplasmatic (KPROFEN_GLCt2pp)
   proton [periplasm] + Ketoprofen Glucuronide [periplasm] => proton [cytosol] + Ketoprofen Glucuronide [cytosol]

629. beta-glucuronidase reaction product export Ketoprofen (2-(3-Benzoylphenyl)Propionic Acid), periplasmatic (KPROFENtepp)
   Ketoprofen (2-(3-Benzoylphenyl)Propionic Acid) [cytosol] => Ketoprofen (2-(3-Benzoylphenyl)Propionic Acid) [periplasm]

630. Ketoprofen (2-(3-Benzoylphenyl)Propionic Acid) diffusion extracellular to periplasm (KPROFENtex)
   Ketoprofen (2-(3-Benzoylphenyl)Propionic Acid) [extracellular space] <=> Ketoprofen (2-(3-Benzoylphenyl)Propionic Acid) [periplasm]

631. potassium diffusion extracellular to periplasm (Ktex)
   potassium [extracellular space] <=> potassium [periplasm]

632. potassium transport via uniport reversible (facilitated diffusion), periplasmatic (Kt1rpp)
   potassium [periplasm] <=> potassium [cytosol]

633. potassium proton antiporter irreversible, periplasmatic (Kt3pp)
   proton [periplasm] + potassium [cytosol] => proton [cytosol] + potassium [periplasm]

634. Lactulose diffusion extracellular to periplasm (LACTLtex)
   Lactulose [extracellular space] <=> Lactulose [periplasm]

635. Lactulose transport via proton symport, periplasmatic (LACTLtpp)
   proton [periplasm] + Lactulose [periplasm] <=> proton [cytosol] + Lactulose [cytosol]

636. D-lactate diffusion extracellular to periplasm (LAC_Dtex)
   D-lactate [extracellular space] <=> D-lactate [periplasm]

637. D-Lactate Transport via Proton Symport, periplasmatic (D_LACt2pp)
   proton [periplasm] + D-lactate [periplasm] <=> proton [cytosol] + D-lactate [cytosol]

638. L-lactate diffusion extracellular to periplasm (LAC_Ltex)
   L-lactate [extracellular space] <=> L-lactate [periplasm]

639. L-Lactate Reversible Transport via Proton Symport, periplasmatic (L_LACt2rpp)
   proton [periplasm] + L-lactate [periplasm] <=> proton [cytosol] + L-lactate [cytosol]

640. L-cysteate(1-) diffusion extracellular to periplasm (LCYSTtex)
   L-cysteate(1-) [extracellular space] <=> L-cysteate(1-) [periplasm]

641. L-cysteate transport via ABC system, periplasmatic (LCYSTabcpp)
   L-cysteate(1-) [periplasm] + ATP [cytosol] + Water [cytosol] => L-cysteate(1-) [cytosol] + ADP [cytosol] + proton [cytosol] + hydrogenphosphate [cytosol]

642. L-leucine diffusion extracellular to periplasm (LEU_Ltex)
   L-leucine [extracellular space] <=> L-leucine [periplasm]

643. L-leucine transport via ABC system, periplasmatic (LEUabcpp)
   ATP [cytosol] + Water [cytosol] + L-leucine [periplasm] => ADP [cytosol] + proton [cytosol] + L-leucine [cytosol] + hydrogenphosphate [cytosol]

644. L-leucine reversible transport via proton symport, periplasmatic (LEUt2rpp)
   proton [periplasm] + L-leucine [periplasm] <=> proton [cytosol] + L-leucine [cytosol]

645. Transport of L-Leucine via Sodium Symport, periplasmatic (LEUt4pp)
   L-leucine [periplasm] + Sodium [periplasm] => L-leucine [cytosol] + Sodium [cytosol]

646. beta-glucuronidase reaction product export Losartan-E3174/ losartan-M6, periplasmatic (LST4EXPtepp)
   Losartan-E3174/ losartan-M6 [cytosol] => Losartan-E3174/ losartan-M6 [periplasm]

647. Losartan-E3174/ losartan-M6 diffusion extracellular to periplasm (LST4EXPtex)
   Losartan-E3174/ losartan-M6 [extracellular space] <=> Losartan-E3174/ losartan-M6 [periplasm]

648. Losartan-N1-glucuronide diffusion extracellular to periplasm (LSTN1GLUCtex)
   Losartan-N1-glucuronide [extracellular space] <=> Losartan-N1-glucuronide [periplasm]

649. Glucuronate transport in via proton symport Losartan-N1-glucuronide, periplasmatic (LSTN1GLUCt2pp)
   proton [periplasm] + Losartan-N1-glucuronide [periplasm] => proton [cytosol] + Losartan-N1-glucuronide [cytosol]

650. Losartan-M4 (glucuronide derivative) diffusion extracellular to periplasm (LSTNM4tex)
   Losartan-M4 (glucuronide derivative) [extracellular space] <=> Losartan-M4 (glucuronide derivative) [periplasm]

651. Glucuronate transport in via proton symport Losartan-M4 (glucuronide derivative), periplasmatic (LSTNM4t2pp)
   proton [periplasm] + Losartan-M4 (glucuronide derivative) [periplasm] => proton [cytosol] + Losartan-M4 (glucuronide derivative) [cytosol]

652. Losartan-N2-glucuronide / Losartan-M7 diffusion extracellular to periplasm (LSTNM7tex)
   Losartan-N2-glucuronide / Losartan-M7 [extracellular space] <=> Losartan-N2-glucuronide / Losartan-M7 [periplasm]

653. Glucuronate transport in via proton symport Losartan-N2-glucuronide / Losartan-M7, periplasmatic (LSTNM7t2pp)
   proton [periplasm] + Losartan-N2-glucuronide / Losartan-M7 [periplasm] => proton [cytosol] + Losartan-N2-glucuronide / Losartan-M7 [cytosol]

654. beta-glucuronidase reaction product export Losartan, periplasmatic (LSTNtepp)
   Losartan [cytosol] => Losartan [periplasm]

655. Losartan diffusion extracellular to periplasm (LSTNtex)
   Losartan [extracellular space] <=> Losartan [periplasm]

656. Maltohexaose diffusion extracellular to periplasm (MALTHXtex)
   Maltohexaose [extracellular space] <=> Maltohexaose [periplasm]

657. maltohexaose transport via ABC system, periplasmatic (MALTHXabcpp)
   ATP [cytosol] + Water [cytosol] + Maltohexaose [periplasm] => ADP [cytosol] + proton [cytosol] + Maltohexaose [cytosol] + hydrogenphosphate [cytosol]

658. maltotriose diffusion extracellular to periplasm (MALTTRtex)
   maltotriose [extracellular space] <=> maltotriose [periplasm]

659. Maltotriose transport via ABC system, periplasmatic (MALTTRabcpp), EC 3.6.3
   ATP [cytosol] + Water [cytosol] + maltotriose [periplasm] => ADP [cytosol] + proton [cytosol] + maltotriose [cytosol] + hydrogenphosphate [cytosol]

660. Maltose diffusion extracellular to periplasm (MALTtex)
   Maltose [extracellular space] <=> Maltose [periplasm]

661. maltose transport via ABC system, periplasmatic (MALTabcpp), EC 3.6.3.19
   ATP [cytosol] + Water [cytosol] + Maltose [periplasm] => ADP [cytosol] + proton [cytosol] + Maltose [cytosol] + hydrogenphosphate [cytosol]

662. maltose transport via PEP:Pyr PTS, periplasmatic (MALTptspp)
   Maltose [periplasm] + Phosphoenolpyruvate [cytosol] => Maltose 6-phosphate [cytosol] + Pyruvate [cytosol]

663. (S)-malate(2-) diffusion extracellular to periplasm (MAL_Ltex)
   L-malate [extracellular space] <=> L-malate [periplasm]

664. Malate transport via proton symport (2 H), periplasmatic (MALt2_2pp)
   2 proton [periplasm] + L-malate [periplasm] => 2 proton [cytosol] + L-malate [cytosol]

665. D-Mannose 6-phosphate diffusion extracellular to periplasm (MAN6Ptex)
   D-Mannose 6-phosphate [extracellular space] <=> D-Mannose 6-phosphate [periplasm]

666. Mannose-6-phosphate transport via phosphate antiport, periplasmatic (MAN6Pt6_2pp)
   D-Mannose 6-phosphate [periplasm] + 2 hydrogenphosphate [cytosol] => D-Mannose 6-phosphate [cytosol] + 2 hydrogenphosphate [periplasm]

667. mannotriose (beta-1,4) diffusion extracellular to periplasm (MANTRtex)
   mannotriose (beta-1,4) [extracellular space] <=> mannotriose (beta-1,4) [periplasm]

668. mannotriose transport via ABC transporter, periplasmatic (MANTRabcpp)
   ATP [cytosol] + Water [cytosol] + mannotriose (beta-1,4) [periplasm] => ADP [cytosol] + proton [cytosol] + mannotriose (beta-1,4) [cytosol] + hydrogenphosphate [cytosol]

669. D-Mannose diffusion extracellular to periplasm (MANtex)
   D-Mannose [extracellular space] <=> D-Mannose [periplasm]

670. D-mannose transport via PEP:Pyr PTS, periplasmatic (MANptspp)
   D-Mannose [periplasm] + Phosphoenolpyruvate [cytosol] => D-Mannose 6-phosphate [cytosol] + Pyruvate [cytosol]

671. Midazolam-Glucuronide diffusion extracellular to periplasm (MDZGLCtex)
   Midazolam-Glucuronide [extracellular space] <=> Midazolam-Glucuronide [periplasm]

672. Glucuronate transport in via proton symport Midazolam-glucuronide, periplasmatic (MDZGLCt2pp)
   proton [periplasm] + Midazolam-Glucuronide [periplasm] => proton [cytosol] + Midazolam-Glucuronide [cytosol]

673. Midazolam Glucuronide diffusion extracellular to periplasm (MDZ_GLCtex)
   Midazolam Glucuronide [extracellular space] <=> Midazolam Glucuronide [periplasm]

674. Glucuronate transport in via proton symport Midazolam Glucuronide, periplasmatic (MDZ_GLCt2pp)
   proton [periplasm] + Midazolam Glucuronide [periplasm] => proton [cytosol] + Midazolam Glucuronide [cytosol]

675. beta-glucuronidase reaction product export Midazolam, periplasmatic (MDZtepp)
   Midazolam [cytosol] => Midazolam [periplasm]

676. Midazolam diffusion extracellular to periplasm (MDZtex)
   Midazolam [extracellular space] <=> Midazolam [periplasm]

677. Melibiose diffusion extracellular to periplasm (MELIBtex)
   Melibiose [extracellular space] <=> Melibiose [periplasm]

678. Melibiose transport in via symport, reversible, periplasmatic (MELIBt2rpp)
   proton [periplasm] + Melibiose [periplasm] <=> proton [cytosol] + Melibiose [cytosol]

679. methanol diffusion extracellular to periplasm (MEOHtex)
   methanol [extracellular space] <=> methanol [periplasm]

680. Methanol Diffusion, periplasmatic (MEOHt2pp)
   methanol [periplasm] <=> methanol [cytosol]

681. L-methionyl-L-alanine diffusion extracellular to periplasm (METALAtex)
   L-methionyl-L-alanine [extracellular space] <=> L-methionyl-L-alanine [periplasm]

682. L-methionyl-L-alanine transport via ABC system, periplasmatic (METALAabcpp)
   ATP [cytosol] + Water [cytosol] + L-methionyl-L-alanine [periplasm] => ADP [cytosol] + proton [cytosol] + L-methionyl-L-alanine [cytosol] + hydrogenphosphate [cytosol]

683. L-methionine-R-sulfoxide diffusion extracellular to periplasm (METSOX_R_Ltex)
   L-methionine-R-sulfoxide [extracellular space] <=> L-methionine-R-sulfoxide [periplasm]

684. L-methionine R-oxide transport via ABC system, periplasmatic (METSOX2abcpp)
   ATP [cytosol] + Water [cytosol] + L-methionine-R-sulfoxide [periplasm] => ADP [cytosol] + proton [cytosol] + L-methionine-R-sulfoxide [cytosol] + hydrogenphosphate [cytosol]

685. L-Methionine Sulfoxide diffusion extracellular to periplasm (METSOX_S_Ltex)
   L-Methionine Sulfoxide [extracellular space] <=> L-Methionine Sulfoxide [periplasm]

686. L-methionine S-oxide transport via ABC system, periplasmatic (METSOX1abcpp)
   ATP [cytosol] + Water [cytosol] + L-Methionine Sulfoxide [periplasm] => ADP [cytosol] + proton [cytosol] + L-Methionine Sulfoxide [cytosol] + hydrogenphosphate [cytosol]

687. D-Methionine diffusion extracellular to periplasm (MET_Dtex)
   D-Methionine [extracellular space] <=> D-Methionine [periplasm]

688. D-methionine transport via ABC system, periplasmatic (METDabcpp)
   ATP [cytosol] + Water [cytosol] + D-Methionine [periplasm] => ADP [cytosol] + proton [cytosol] + D-Methionine [cytosol] + hydrogenphosphate [cytosol]

689. L-methionine diffusion extracellular to periplasm (MET_Ltex)
   L-methionine [extracellular space] <=> L-methionine [periplasm]

690. magnesium diffusion extracellular to periplasm (MG2tex)
   magnesium [extracellular space] <=> magnesium [periplasm]

691. magnesium transport via ABC system, periplasmatic (MG2abcpp)
   ATP [cytosol] + Water [cytosol] + magnesium [periplasm] => ADP [cytosol] + proton [cytosol] + magnesium [cytosol] + hydrogenphosphate [cytosol]

692. magnesium transport in/out via permease (no H+), periplasmatic (MGt5pp)
   magnesium [cytosol] <=> magnesium [periplasm]

693. Misonidazole Glucuronide diffusion extracellular to periplasm (MISO_GLCtex)
   Misonidazole Glucuronide [extracellular space] <=> Misonidazole Glucuronide [periplasm]

694. Glucuronate transport in via proton symport Misonidazole Glucuronide, periplasmatic (MISO_GLCt2pp)
   proton [periplasm] + Misonidazole Glucuronide [periplasm] => proton [cytosol] + Misonidazole Glucuronide [cytosol]

695. beta-glucuronidase reaction product export Misonidazole, periplasmatic (MISOtepp)
   Misonidazole [cytosol] => Misonidazole [periplasm]

696. Misonidazole diffusion extracellular to periplasm (MISOtex)
   Misonidazole [extracellular space] <=> Misonidazole [periplasm]

697. Menaquinone Secretion/ Uptake (Menaquinone 8), periplasmatic (MK8tpp)
   Menaquinone 8 [cytosol] <=> Menaquinone 8 [periplasm]

698. Menaquinone 8 diffusion extracellular to periplasm (MQN8tex)
   Menaquinone 8 [extracellular space] <=> Menaquinone 8 [periplasm]

699. Mn2+ diffusion extracellular to periplasm (MN2tex)
   Mn2+ [extracellular space] <=> Mn2+ [periplasm]

700. manganese transport via ABC system, periplasmatic (MNabcpp)
   ATP [cytosol] + Water [cytosol] + Mn2+ [periplasm] => ADP [cytosol] + proton [cytosol] + Mn2+ [cytosol] + hydrogenphosphate [cytosol]

701. manganese transport in via proton symport, periplasmatic (MNt2pp)
   proton [periplasm] + Mn2+ [periplasm] => proton [cytosol] + Mn2+ [cytosol]

702. D-Mannitol diffusion extracellular to periplasm (MNLtex)
   D-Mannitol [extracellular space] <=> D-Mannitol [periplasm]

703. mannitol transport via PEP:Pyr PTS, periplasmatic (MNLptspp)
   D-Mannitol [periplasm] + Phosphoenolpyruvate [cytosol] => D-Mannitol 1-phosphate [cytosol] + Pyruvate [cytosol]

704. 3-(n-Morpholino)Propanesulfonic Acid diffusion extracellular to periplasm (MOPStex)
   3-(n-Morpholino)Propanesulfonic Acid [extracellular space] <=> 3-(n-Morpholino)Propanesulfonic Acid [periplasm]